Glycerolipid metabolism in Listeria monocytogenes SLCC5850
Subsystem of Path2Models BMID000000142802, a genome-scale metabolic model of Listeria monocytogenes SLCC5850. It holds 9 reactions and 13 genes.
The model assigns no subsystems; reactions are grouped by the KEGG pathway of their KEGG reaction, so a group may be only a fragment of its pathway. Arrows are two-way because the pipeline did not curate directions.

- H(+) + 3-phospho-D-glycerate + ADP ⇌ D-glycerate + ATP in the intracellular. ATP:(R)-glycerate 3-phosphotransferase (EC 2.7.1.31), encoded by LMOSLCC5850_2749 or LMOSLCC5850_2842. KEGG R01514.
- H(+) + UDP + 3-D-Glucosyl-1,2-diacylglycerol ⇌ UDP-D-glucose(2-) + 1,2-diacyl-sn-glycerol in the intracellular. UDPglucose:1,2-diacylglycerol 3-D-glucosyltransferase (EC 2.4.1.157), encoded by LMOSLCC5850_2559. KEGG R02689.
- H(+) + a 1,2-diacylglycerol-3-phosphate + ADP ⇌ ATP + 1,2-diacyl-sn-glycerol in the intracellular. ATP:1,2-diacylglycerol 3-phosphotransferase (EC 2.7.1.107), encoded by LMOSLCC5850_1524. KEGG R02240.
- 1,2-diacyl-sn-glycerol + phosphate ⇌ a 1,2-diacylglycerol-3-phosphate + H2O in the intracellular. 1,2-diacyl-sn-glycerol 3-phosphate phosphohydrolase (EC 3.1.3.4, 3.1.3.81), encoded by LMOSLCC5850_1524. KEGG R02239.
- a 1,2-diacylglycerol-3-phosphate + CoA ⇌ 1-acyl-sn-glycerol 3-phosphate + acyl-CoA in the intracellular. acyl-CoA:1-acyl-sn-glycerol-3-phosphate 2-O-acyltransferase (EC 2.3.1.51), encoded by LMOSLCC5850_1712. KEGG R02241.
- CoA + 1-acyl-sn-glycerol 3-phosphate ⇌ acyl-CoA + sn-glycerol 3-phosphate(2-) in the intracellular. acyl-CoA:sn-glycerol-3-phosphate 1-O-acyltransferase (EC 2.3.1.15), encoded by LMOSLCC5850_1342 or LMOSLCC5850_1871. KEGG R00851.
- H(+) + sn-glycerol 3-phosphate(2-) + ADP ⇌ ATP + alditol in the intracellular. ATP:glycerol 3-phosphotransferase (EC 2.7.1.30), encoded by LMOSLCC5850_1040 or LMOSLCC5850_1601. KEGG R00847.
- H2O + sn-glycerol 3-phosphate(2-) ⇌ alditol + phosphate in the intracellular. sn-glycerol-3-phosphate phosphohydrolase (EC 3.1.3.21), encoded by LMOSLCC5850_1040 or LMOSLCC5850_1601. KEGG R00841.
- H(+) + ADP + glycerone phosphate ⇌ ATP + glycerone in the intracellular. ATP:glycerone phosphotransferase (EC 2.7.1.29), encoded by LMOSLCC5850_0349 or LMOSLCC5850_0350 or LMOSLCC5850_2708 or LMOSLCC5850_2709. KEGG R01011.

Genes: LMOSLCC5850_2749, LMOSLCC5850_2842, LMOSLCC5850_2559, LMOSLCC5850_1712, LMOSLCC5850_1342, LMOSLCC5850_1871, LMOSLCC5850_0349, LMOSLCC5850_0350, LMOSLCC5850_2708, LMOSLCC5850_2709, LMOSLCC5850_1040, LMOSLCC5850_1601, LMOSLCC5850_1524